One subsystem of Path2Models BMID000000140234, a genome-scale metabolic model of Variovorax paradoxus (strain S110): 13 reactions and 13 genes.
The model assigns no subsystems; reactions are grouped by the KEGG pathway of their KEGG reaction, so a group may be only a fragment of its pathway. Arrows are two-way because the pipeline did not curate directions.

- (6R)-5,10-methylenetetrahydrofolate + H2O + glycine <=> L-serine + (6S)-5,6,7,8-tetrahydrofolate in the intracellular. 5,10-Methylenetetrahydrofolate:glycine hydroxymethyltransferase (EC 2.1.2.1), encoded by Vapar_0929 or Vapar_3100 or Vapar_3299.
- H(+) + 2 H2O + alpha-aminopropionitrile <=> NH4(+) + alanine in the intracellular. alpha-Aminopropiononitrile aminohydrolase (EC 3.5.5.1), encoded by Vapar_5158.
- NH4(+) + L-aspartate(1-) <=> L-asparagine zwitterion + H2O in the intracellular. L-Asparagine amidohydrolase (EC 3.5.1.1, 3.5.1.38, 3.5.5.4), encoded by Vapar_2637 or Vapar_4748.
- H(+) + diphosphate(3-) + AMP + L-asparagine zwitterion <=> NH4(+) + ATP + L-aspartate(1-) in the intracellular. L-aspartate:ammonia ligase (AMP-forming) (EC 6.3.1.1, 6.3.5.4), encoded by Vapar_2637 or Vapar_4748.
- 2 H2O + gamma-Amino-gamma-cyanobutanoate <=> NH4(+) + glutamate(1-) in the intracellular. gamma-Amino-gamma-cyanobutanoate aminohydrolase (EC 3.5.5.1), encoded by Vapar_5158.
- formamide + H2O <=> NH4(+) + formate in the intracellular. Formamide amidohydrolase (EC 3.5.1.49), encoded by Vapar_3140.
- H2O + gamma-Glutamyl-beta-cyanoalanine <=> H(+) + 3-cyano-L-alaninate + L-glutamate in the intracellular. (5-Glutamyl)-peptide:amino-acid 5-glutamyltransferase (EC 2.3.2.2), encoded by Vapar_1254 or Vapar_1625 or Vapar_1640 or Vapar_1782.
- H2O + gamma-glutamyl-beta-aminopropiononitrile <=> β-aminopropionitrile + L-glutamate in the intracellular. gamma-Glutamyl-beta-aminopropiononitrile amidohydrolase (EC 2.3.2.2), encoded by Vapar_1254 or Vapar_1625 or Vapar_1640 or Vapar_1782.
- H2O + linamarin <=> beta-D-glucose + 2-hydroxy-2-methylpropanenitrile in the intracellular. RXN-5341.c (EC 3.2.1.21), encoded by Vapar_3136 or Vapar_5523.
- beta-D-glucose + (2R)-2-hydroxy-2-methylbutanenitrile <=> lotaustralin + H2O in the intracellular. RXN-9674.c (EC 3.2.1.21), encoded by Vapar_3136 or Vapar_5523.
- H2O + dhurrin <=> beta-D-glucose + (S)-4-hydroxymandelonitrile in the intracellular. RXN-9588.c (EC 3.2.1.-, 3.2.1.21), encoded by Vapar_3136 or Vapar_5523.
- H2O + (R)-amygdalin <=> (R)-prunasin + D-glucopyranose in the intracellular. amygdalin beta-glucosidase (EC 3.2.1.117, 3.2.1.21), encoded by Vapar_3136 or Vapar_5523.
- H2O + (R)-prunasin <=> mandelonitrile + D-glucopyranose in the intracellular. (R)-Prunasin beta-D-glucohydrolase (EC 3.2.1.118, 3.2.1.21), encoded by Vapar_3136 or Vapar_5523.

Genes: Vapar_2637, Vapar_4748, Vapar_0929, Vapar_3100, Vapar_3299, Vapar_5158, Vapar_1254, Vapar_1625, Vapar_1640, Vapar_1782, Vapar_3136, Vapar_5523, Vapar_3140

Subsystem: Cyanoamino acid metabolism